# O-Antigen nucleotide sugar biosynthesis - Acinetobacter baumannii 1656-2
KEGG pathway abx00541
Organism: Acinetobacter baumannii 1656-2 (Prokaryotes > Bacteria > other Gammaproteobacteria > Acinetobacter)
Derived from the reference map by orthology, which does not show that the pathway is active here.
Class: Metabolism > Glycan biosynthesis and metabolism

## CMP-Pse5Ac7Ac biosynthesis, UDP-GlcNAc => CMP-Pse5Ac7Ac (module M01007, partly present)
1) UDP-N-acetyl-alpha-D-glucosamine => UDP-2-acetamido-2,6-dideoxy-beta-L-arabino-hexos-4-ulose. UDP-N-acetyl-alpha-D-glucosamine <=> UDP-2-acetamido-2,6-dideoxy-beta-L-arabino-hexos-4-ulose + H2O (R09697, EC 4.2.1.115). Catalysed by UDP-N-acetylglucosamine 4,6-dehydratase: ABK1_0086.
2) UDP-2-acetamido-2,6-dideoxy-beta-L-arabino-hexos-4-ulose => UDP-4-amino-4,6-dideoxy-N-acetyl-beta-L-altrosamine. Reaction R09825. No gene is listed for this step.
3) UDP-4-amino-4,6-dideoxy-N-acetyl-beta-L-altrosamine => UDP-2,4-bis(acetamido)-2,4,6-trideoxy-beta-L-altropyranose. Reaction R09842. No gene is listed for this step.
4) UDP-2,4-bis(acetamido)-2,4,6-trideoxy-beta-L-altropyranose => 2,4-Bis(acetamido)-2,4,6-trideoxy-beta-L-altropyranose. UDP-2,4-bis(acetamido)-2,4,6-trideoxy-beta-L-altropyranose + H2O <=> 2,4-Bis(acetamido)-2,4,6-trideoxy-beta-L-altropyranose + UDP (R09834, EC 3.6.1.57). Catalysed by UDP-2,4-diacetamido-2,4,6-trideoxy-beta-L-altropyranose hydrolase: ABK1_0089.
5) 2,4-Bis(acetamido)-2,4,6-trideoxy-beta-L-altropyranose => Pseudaminic acid. Reaction R09841. No gene is listed for this step.
6) Pseudaminic acid => CMP-pseudaminic acid. Pseudaminic acid + CTP <=> CMP-pseudaminic acid + Diphosphate (R09843, EC 2.7.7.81). Catalysed by pseudaminic acid cytidylyltransferase: ABK1_0088.

## UDP-GalNAcA biosynthesis, UDP-GlcNAc => UDP-GalNAcA (module M01036, partly present)
1) UDP-N-acetyl-alpha-D-glucosamine => UDP-N-acetyl-2-amino-2-deoxy-D-glucuronate. UDP-N-acetyl-alpha-D-glucosamine + 2 NAD+ + H2O <=> UDP-N-acetyl-2-amino-2-deoxy-D-glucuronate + 2 NADH + 2 H+ (R00421, EC 1.1.1.136). Catalysed by UDP-N-acetyl-D-glucosamine/UDP-N-acetyl-D-galactosamine dehydrogenase: ABK1_0085.
2) UDP-N-acetyl-2-amino-2-deoxy-D-glucuronate <=> UDP-N-acetyl-D-galactosaminuronic acid. Reaction R08706. No gene is listed for this step.
3) From the substrate of step 1: UDP-N-acetyl-alpha-D-glucosamine => UDP-N-acetyl-D-galactosamine. Reaction R00418. No gene is listed for this step.
4) UDP-N-acetyl-D-galactosamine => UDP-N-acetyl-D-galactosaminuronic acid. UDP-N-acetyl-D-galactosamine + 2 NAD+ + H2O <=> UDP-N-acetyl-D-galactosaminuronic acid + 2 NADH + 2 H+ (R06894, EC 1.1.1.-). Catalysed by UDP-N-acetyl-D-glucosamine/UDP-N-acetyl-D-galactosamine dehydrogenase: ABK1_0085.

## Further reactions
* UDP-glucose => UDP-glucuronate. UDP-glucose + H2O + 2 NAD+ <=> UDP-glucuronate + 2 NADH + 2 H+ (R00286, EC 1.1.1.22). Catalysed by UDPglucose 6-dehydrogenase: ABK1_0101.
* UDP-N-acetyl-alpha-D-glucosamine <=> UDP-N-acetyl-D-mannosamine (R00420, EC 5.1.3.14). Catalysed by UDP-N-acetylglucosamine 2-epimerase (non-hydrolysing): ABK1_2820.
* D-Glucose 1-phosphate <=> UDP-glucose. UTP + D-Glucose 1-phosphate <=> Diphosphate + UDP-glucose (R00289, EC 2.7.7.9). Catalysed by UTP--glucose-1-phosphate uridylyltransferase: ABK1_0100.
* N-Acetyl-alpha-D-glucosamine 1-phosphate => UDP-N-acetyl-alpha-D-glucosamine. UTP + N-Acetyl-alpha-D-glucosamine 1-phosphate <=> Diphosphate + UDP-N-acetyl-alpha-D-glucosamine (R00416, EC 2.7.7.23). Catalysed by bifunctional UDP-N-acetylglucosamine pyrophosphorylase / glucosamine-1-phosphate N-acetyltransferase: ABK1_3647.

## Other genes on the map
* ABK1_0103: galE [K01784; EC 5.1.3.2]
* ABK1_2578: Putative UDP-galactose 4-epimerase [K01784; EC 5.1.3.2]
* ABK1_0104: phosphomannomutase [K01840; EC 5.4.2.8]

## Modules complete in this genome
* CMP-KDO biosynthesis, ribulose-5P => CMP-KDO (M00063)
